Parageobacillus_toebii_MAG_03_testmultiplegenomes (TheMEMOLab/SalmonMicrobialGenomeAtlas_SMGA): Glycine, serine and threonine metabolism
Organism: Parageobacillus toebii
22 reactions and 31 genes.
The model file names no subsystems; reactions are grouped by the subsystem or pathway that their identifiers have in BiGG, VMH, KEGG or MetaCyc, so a group may be only a fragment of its pathway.

1. glycine oxygen oxidoreductase deaminating, EC 1.4.3.19, 1.4.3.2, 1.4.3.3
   H2O + O2 + Glycine → Ammonium + Hydrogen peroxide + Glyoxylate  (cytosol)
   Genes: Parageobacillus_toebii_MAG_03__testmultiplegenomes.RAST.CDS.853

2. ATP L aspartate 4 phosphotransferase, EC 2.7.2.4
   ATP + L-Aspartate ⇌ ADP + 4-Phospho-L-aspartate  (cytosol)
   Genes: Parageobacillus_toebii_MAG_03__testmultiplegenomes.RAST.CDS.2454 or Parageobacillus_toebii_MAG_03__testmultiplegenomes.RAST.CDS.528 or Parageobacillus_toebii_MAG_03__testmultiplegenomes.RAST.CDS.3255

3. L Aspartate 4 semialdehyde NADP plus oxidoreductase phosphorylating, EC 1.2.1.11
   H+ + Nicotinamide adenine dinucleotide phosphate - reduced + 4-Phospho-L-aspartate → Phosphate + Nicotinamide adenine dinucleotide phosphate + L-Aspartate 4-semialdehyde  (cytosol)
   Genes: Parageobacillus_toebii_MAG_03__testmultiplegenomes.RAST.CDS.2453

4. L Homoserine NAD plus oxidoreductase, EC 1.1.1.3
   Nicotinamide adenine dinucleotide + L-Homoserine ⇌ H+ + Nicotinamide adenine dinucleotide - reduced + L-Aspartate 4-semialdehyde  (cytosol)
   Genes: Parageobacillus_toebii_MAG_03__testmultiplegenomes.RAST.CDS.3214

5. L homoserine NADP plus oxidoreductase, EC 1.1.1.3
   Nicotinamide adenine dinucleotide phosphate + L-Homoserine ⇌ H+ + Nicotinamide adenine dinucleotide phosphate - reduced + L-Aspartate 4-semialdehyde  (cytosol)
   Genes: Parageobacillus_toebii_MAG_03__testmultiplegenomes.RAST.CDS.3214

6. succinyl CoA glycine C succinyltransferase decarboxylating, EC 2.3.1.37
   H+ + Glycine + Succinyl-CoA → CO2 + 5-Amino-4-oxopentanoate + Coenzyme A  (cytosol)
   Genes: unknown gene

7. D Glycerate NAD plus 2 oxidoreductase, EC 1.1.1.26, 1.1.1.29, 1.1.1.81
   Nicotinamide adenine dinucleotide + glyc_R ⇌ H+ + Nicotinamide adenine dinucleotide - reduced + Hydroxypyruvate  (cytosol)
   Genes: Parageobacillus_toebii_MAG_03__testmultiplegenomes.RAST.CDS.3213

8. D Glycerate NADP plus 2 oxidoreductase, EC 1.1.1.79, 1.1.1.81
   Nicotinamide adenine dinucleotide phosphate + glyc_R ⇌ H+ + Nicotinamide adenine dinucleotide phosphate - reduced + Hydroxypyruvate  (cytosol)
   Genes: Parageobacillus_toebii_MAG_03__testmultiplegenomes.RAST.CDS.3213

9. ATP R glycerate 3 phosphotransferase, EC 2.7.1.31
   ATP + glyc_R → H+ + ADP + 3-Phospho-D-glycerate  (cytosol)
   Genes: Parageobacillus_toebii_MAG_03__testmultiplegenomes.RAST.CDS.2103

10. 3 Phospho D glycerate NAD plus 2 oxidoreductase, EC 1.1.1.95
   Nicotinamide adenine dinucleotide + 3-Phospho-D-glycerate ⇌ H+ + Nicotinamide adenine dinucleotide - reduced + 3-Phosphohydroxypyruvate  (cytosol)
   Genes: Parageobacillus_toebii_MAG_03__testmultiplegenomes.RAST.CDS.3119 or Parageobacillus_toebii_MAG_03__testmultiplegenomes.RAST.CDS.1978 or Parageobacillus_toebii_MAG_03__testmultiplegenomes.RAST.CDS.103

11. 3 Phosphoserine 2 oxoglutarate aminotransferase, EC 2.6.1.52
   2-Oxoglutarate + O-Phospho-L-serine ⇌ L-Glutamate + 3-Phosphohydroxypyruvate  (cytosol)
   Genes: Parageobacillus_toebii_MAG_03__testmultiplegenomes.RAST.CDS.2966

12. ATP L homoserine O phosphotransferase, EC 2.7.1.39
   ATP + L-Homoserine → H+ + ADP + O-Phospho-L-homoserine  (cytosol)
   Genes: Parageobacillus_toebii_MAG_03__testmultiplegenomes.RAST.CDS.3216

13. O phospho L homoserine phosphate lyase adding waterL threonine forming, EC 4.2.3.1, 4.2.99.2
   H2O + O-Phospho-L-homoserine → Phosphate + L-Threonine  (cytosol)
   Genes: Parageobacillus_toebii_MAG_03__testmultiplegenomes.RAST.CDS.3215

14. L threonine ammonia lyase 2 oxobutanoate forming, EC 4.3.1.19
   L-Threonine → Ammonium + 2-Oxobutanoate  (cytosol)
   Genes: Parageobacillus_toebii_MAG_03__testmultiplegenomes.RAST.CDS.2504 or Parageobacillus_toebii_MAG_03__testmultiplegenomes.RAST.CDS.1726

15. glycine lipoylprotein oxidoreductase decarboxylating and acceptor aminomethylating, EC 1.4.4.2
   H+ + Glycine + Lipoylprotein → CO2 + S Aminomethyldihydrolipoylprotein  (cytosol)
   Genes: Parageobacillus_toebii_MAG_03__testmultiplegenomes.RAST.CDS.2765 or Parageobacillus_toebii_MAG_03__testmultiplegenomes.RAST.CDS.2764

16. S aminomethyldihydrolipoylprotein 6S tetrahydrofolate aminomethyltransferase ammonia forming, EC 2.1.2.10
   5,6,7,8-Tetrahydrofolate + S Aminomethyldihydrolipoylprotein → Ammonium + 5,10-Methylenetetrahydrofolate + Dihydrolipolprotein  (cytosol)
   Genes: Parageobacillus_toebii_MAG_03__testmultiplegenomes.RAST.CDS.2598 and Parageobacillus_toebii_MAG_03__testmultiplegenomes.RAST.CDS.2763

17. 5 10 Methylenetetrahydrofolate glycine hydroxymethyltransferase, EC 2.1.2.1
   H2O + Glycine + 5,10-Methylenetetrahydrofolate ⇌ L-Serine + 5,6,7,8-Tetrahydrofolate  (cytosol)
   Genes: Parageobacillus_toebii_MAG_03__testmultiplegenomes.RAST.CDS.1063

18. L serine ammonia lyase, EC 4.2.1.13, 4.3.1.17, 4.3.1.19
   L-Serine → Ammonium + Pyruvate  (cytosol)
   Genes: (Parageobacillus_toebii_MAG_03__testmultiplegenomes.RAST.CDS.2703 and Parageobacillus_toebii_MAG_03__testmultiplegenomes.RAST.CDS.2704) or Parageobacillus_toebii_MAG_03__testmultiplegenomes.RAST.CDS.2504 or Parageobacillus_toebii_MAG_03__testmultiplegenomes.RAST.CDS.1726

19. L serine hydro lyase adding 1 C indol 3 ylglycerol 3 phosphate L tryptophan and glyceraldehyde 3 phosphate forming, EC 4.2.1.20
   L-Serine + C'-(3-Indolyl)-glycerol 3-phosphate → H2O + L-Tryptophan + Glyceraldehyde 3-phosphate  (cytosol)
   Genes: Parageobacillus_toebii_MAG_03__testmultiplegenomes.RAST.CDS.172 and Parageobacillus_toebii_MAG_03__testmultiplegenomes.RAST.CDS.173

20. L serine hydro lyase adding homocysteine L cystathionine forming, EC 4.2.1.22
   L-Homocysteine + L-Serine ⇌ H2O + L-Cystathionine  (cytosol)
   Genes: Parageobacillus_toebii_MAG_03__testmultiplegenomes.RAST.CDS.1553

21. L cystathionine cysteine lyase deaminating 2 oxobutanoate forming, EC 4.4.1.1
   H2O + L-Cystathionine → Ammonium + 2-Oxobutanoate + L-Cysteine  (cytosol)
   Genes: Parageobacillus_toebii_MAG_03__testmultiplegenomes.RAST.CDS.1552 or Parageobacillus_toebii_MAG_03__testmultiplegenomes.RAST.CDS.208

22. R08557, EC 1.1.1.1
   Nicotinamide adenine dinucleotide + Choline ⇌ H+ + Nicotinamide adenine dinucleotide - reduced + Betaine aldehyde  (cytosol)
   Genes: Parageobacillus_toebii_MAG_03__testmultiplegenomes.RAST.CDS.1073 or Parageobacillus_toebii_MAG_03__testmultiplegenomes.RAST.CDS.2661 or Parageobacillus_toebii_MAG_03__testmultiplegenomes.RAST.CDS.3186

Genes: Parageobacillus_toebii_MAG_03__testmultiplegenomes.RAST.CDS.2703, Parageobacillus_toebii_MAG_03__testmultiplegenomes.RAST.CDS.2704, Parageobacillus_toebii_MAG_03__testmultiplegenomes.RAST.CDS.2504, Parageobacillus_toebii_MAG_03__testmultiplegenomes.RAST.CDS.1726, Parageobacillus_toebii_MAG_03__testmultiplegenomes.RAST.CDS.853, Parageobacillus_toebii_MAG_03__testmultiplegenomes.RAST.CDS.2454, Parageobacillus_toebii_MAG_03__testmultiplegenomes.RAST.CDS.528, Parageobacillus_toebii_MAG_03__testmultiplegenomes.RAST.CDS.3255, Parageobacillus_toebii_MAG_03__testmultiplegenomes.RAST.CDS.1063, Parageobacillus_toebii_MAG_03__testmultiplegenomes.RAST.CDS.1552, Parageobacillus_toebii_MAG_03__testmultiplegenomes.RAST.CDS.208, Parageobacillus_toebii_MAG_03__testmultiplegenomes.RAST.CDS.3213, Parageobacillus_toebii_MAG_03__testmultiplegenomes.RAST.CDS.3215, Parageobacillus_toebii_MAG_03__testmultiplegenomes.RAST.CDS.3119, Parageobacillus_toebii_MAG_03__testmultiplegenomes.RAST.CDS.1978, Parageobacillus_toebii_MAG_03__testmultiplegenomes.RAST.CDS.103, Parageobacillus_toebii_MAG_03__testmultiplegenomes.RAST.CDS.2103, Parageobacillus_toebii_MAG_03__testmultiplegenomes.RAST.CDS.3216, Parageobacillus_toebii_MAG_03__testmultiplegenomes.RAST.CDS.3214, Parageobacillus_toebii_MAG_03__testmultiplegenomes.RAST.CDS.2453, Parageobacillus_toebii_MAG_03__testmultiplegenomes.RAST.CDS.172, Parageobacillus_toebii_MAG_03__testmultiplegenomes.RAST.CDS.173, Parageobacillus_toebii_MAG_03__testmultiplegenomes.RAST.CDS.2966, Parageobacillus_toebii_MAG_03__testmultiplegenomes.RAST.CDS.2765, Parageobacillus_toebii_MAG_03__testmultiplegenomes.RAST.CDS.2764, Parageobacillus_toebii_MAG_03__testmultiplegenomes.RAST.CDS.2598, Parageobacillus_toebii_MAG_03__testmultiplegenomes.RAST.CDS.2763, Parageobacillus_toebii_MAG_03__testmultiplegenomes.RAST.CDS.1073, Parageobacillus_toebii_MAG_03__testmultiplegenomes.RAST.CDS.2661, Parageobacillus_toebii_MAG_03__testmultiplegenomes.RAST.CDS.3186, Parageobacillus_toebii_MAG_03__testmultiplegenomes.RAST.CDS.1553